Carotenoid biosynthesis - Halobacterium sp. BOL4-2
KEGG pathway habo00906
Organism: Halobacterium sp. BOL4-2 (Prokaryotes > Archaea > Methanobacteriota > Halobacterium)
Derived from the reference map by orthology, which does not show that the pathway is active here.
Only part of this genome's gene assignments is listed here.
Class: Metabolism > Metabolism of terpenoids and polyketides

Bacterioruberin biosynthesis, archaea, lycopene => bacterioruberin (module M01041, complete in this genome)
1) Lycopene => Dihydroisopentenyldehydrorhodopin. Dimethylallyl diphosphate + Lycopene + H2O <=> Dihydroisopentenyldehydrorhodopin + Diphosphate (R12285, EC 2.5.1.150). Catalysed by lycopene elongase/hydratase (dihydrobisanhydrobacterioruberin-forming): JRZ79_06540.
2) Dihydroisopentenyldehydrorhodopin => Isopentenyldehydrorhodopin. Dihydroisopentenyldehydrorhodopin + Acceptor <=> Isopentenyldehydrorhodopin + Reduced acceptor (R12708, EC 1.3.99.37). Catalysed by 1-hydroxy-2-isopentenylcarotenoid 3,4-desaturase: crtI (JRZ79_06545), crtI (JRZ79_06820).
3) Isopentenyldehydrorhodopin => Dihydrobisanhydrobacterioruberin. Dimethylallyl diphosphate + Isopentenyldehydrorhodopin + H2O <=> Dihydrobisanhydrobacterioruberin + Diphosphate (R12286, EC 2.5.1.150). Catalysed by lycopene elongase/hydratase (dihydrobisanhydrobacterioruberin-forming): JRZ79_06540.
4) Dihydrobisanhydrobacterioruberin => Bisanhydrobacterioruberin. Dihydrobisanhydrobacterioruberin + Acceptor <=> Bisanhydrobacterioruberin + Reduced acceptor (R12709, EC 1.3.99.37). Catalysed by 1-hydroxy-2-isopentenylcarotenoid 3,4-desaturase: crtI.
5) Bisanhydrobacterioruberin => Monoanhydrobacterioruberin. Monoanhydrobacterioruberin <=> Bisanhydrobacterioruberin + H2O (R12712, EC 4.2.1.161). Catalysed by bisanhydrobacterioruberin hydratase: JRZ79_06535.
6) Monoanhydrobacterioruberin => Bacterioruberin. Bacterioruberin <=> Monoanhydrobacterioruberin + H2O (R12711, EC 4.2.1.161). Catalysed by bisanhydrobacterioruberin hydratase: JRZ79_06535.

Zeaxanthin biosynthesis, lycopene => beta-carotene => zeaxanthin (module M01045, partly present)
1) Lycopene <=> gamma-Carotene (R05341, EC 5.5.1.19). Catalysed by lycopene beta-cyclase: crtY (JRZ79_08320).
2) gamma-Carotene <=> beta-Carotene (R03824, EC 5.5.1.19). Catalysed by lycopene beta-cyclase: crtY.
3) beta-Carotene => beta-Cryptoxanthin. Reaction R07558.
4) beta-Cryptoxanthin => Zeaxanthin. Reaction R07559.

Further reactions
* Geranylgeranyl diphosphate => Prephytoene diphosphate. 2 Geranylgeranyl diphosphate <=> Diphosphate + Prephytoene diphosphate (R02065, EC 2.5.1.32). Catalysed by 15-cis-phytoene synthase: JRZ79_05680, JRZ79_06530.
* Prephytoene diphosphate => 15-cis-Phytoene. Prephytoene diphosphate <=> Diphosphate + 15-cis-Phytoene (R04218, EC 2.5.1.32). Catalysed by 15-cis-phytoene synthase: JRZ79_05680, JRZ79_06530.
* Prephytoene diphosphate => 15-cis-Phytoene. Prephytoene diphosphate <=> all-trans-Phytoene + Diphosphate (R07270, EC 2.5.1.32). Catalysed by 15-cis-phytoene synthase: JRZ79_05680, JRZ79_06530.

Modules complete in this genome
* Bacterioruberin biosynthesis, archaea, lycopene => bacterioruberin (M01041)
